One subsystem of AGORA2 Staphylococcus aureus PM1, a genome-scale metabolic model of Staphylococcus aureus PM1, version 2.01: 13 reactions and 16 genes.

1. N-Acetylneuraminate lyase, EC 4.1.3.3
   N-acetylneuraminate → N-acetyl-D-mannosamine + Pyruvate  (cytosol)
   Genes: SAPM1_RS11820
   Rhea 23299; KEGG R01811; MetaNetX MNXR95296

2. N-Acetyl-D-Mannosamine Kinase, EC 2.7.1.60
   N-acetyl-D-mannosamine + ATP → N-acetyl-D-mannosamine 6-phosphate(2-) + ADP + proton  (cytosol)
   Genes: SAPM1_RS11815
   Rhea 25256; KEGG R02705; MetaNetX MNXR95805

3. N-acetylmannosamine 6-phosphate epimerase, EC 5.1.3.9
   N-acetyl-D-mannosamine 6-phosphate(2-) ⇌ N-acetyl-D-glucosamine 6-phosphate(2-)  (cytosol)
   Genes: SAPM1_RS11805
   MetaNetX MNXR81674

4. N-Acetylglucosamine-6-Phosphate Deacetylase, EC 3.5.1.25
   N-acetyl-D-glucosamine 6-phosphate(2-) + Water → Acetate + D-Glucosamine 6-phosphate  (cytosol)
   Genes: SAPM1_RS11080
   Rhea 22939; KEGG R02059; MetaNetX MNXR95528

5. Glucosamine-6-Phosphate Deaminase, EC 3.5.99.6
   D-Glucosamine 6-phosphate + Water → D-Fructose 6-phosphate + Ammonium  (cytosol)
   Genes: SAPM1_RS09800
   Rhea 12175; KEGG R00765; MetaNetX MNXR99905

6. Glutamine-Fructose-6-Phosphate Transaminase, EC 2.6.1.16
   D-Fructose 6-phosphate + L-glutamine → D-Glucosamine 6-phosphate + L-glutamate  (cytosol)
   Genes: 1147034.3.26.peg
   MetaNetX MNXR100107

7. UDP-N-acetyl-D-glucosamine 2-epimerase (Hydrolysis), EC 3.2.1.183, 5.1.3.14, 5.1.3.7
   Water + UDP-N-acetyl-alpha-D-glucosamine(2-) ⇌ N-acetyl-D-mannosamine + proton + UDP  (cytosol)
   Genes: SAPM1_RS04400 or SAPM1_RS04445 or SAPM1_RS00385
   KEGG R00414; MetaNetX MNXR105025

8. UDP-N-Acetylglucosamine Diphosphorylase, EC 2.7.7.23
   N-Acetyl-D-glucosamine 1-phosphate + proton + UTP → Diphosphate + UDP-N-acetyl-alpha-D-glucosamine(2-)  (cytosol)
   Genes: 1147034.3.2165_5_4.peg
   MetaNetX MNXR105033

9. UDP-N-acetylglucosamine 2-epimerase, EC 5.1.3.14
   UDP-N-acetyl-alpha-D-glucosamine(2-) ⇌ UDP-N-acetyl-D-mannosamine  (cytosol)
   Genes: SAPM1_RS00385 or SAPM1_RS04400 or SAPM1_RS04445
   MetaNetX MNXR55976

10. beta-1,4-N-acetylmannosaminyltransferase, EC 2.4.1.187
   UDP-N-acetyl-D-mannosamine + Undecaprenyl diphospho N-acetyl-glucosamine ⇌ N-Acetyl-beta-D-mannosaminyl-1,4-N-acetyl-D- glucosaminyldiphosphoundecaprenol + proton + UDP  (cytosol)
   Genes: SAPM1_RS09140
   MetaNetX MNXR71097

11. UDP-N-acetyl-D-mannosamine oxidoreductase, EC 1.1.1.336
   Water + 2 Nicotinamide adenine dinucleotide + UDP-N-acetyl-D-mannosamine → 3 proton + 2 Nicotinamide adenine dinucleotide - reduced + UDP-N-acetyl-D-mannosaminouronate  (cytosol)
   Genes: SAPM1_RS04405
   MetaNetX MNXR55975

12. UDP-N-Acetylglucosamine 4-Epimerase, EC 5.1.3.7
   UDP-N-acetyl-alpha-D-glucosamine(2-) ⇌ UDP-N-acetyl-D-galactosamine(2-)  (cytosol)
   Genes: SAPM1_RS12605 or SAPM1_RS04410
   MetaNetX MNXR55978

13. UDP-N-acetylglucosamine 1-carboxyvinyltransferase (EC 2.5.1.7)
   Phosphoenolpyruvate + UDP-N-acetyl-alpha-D-glucosamine(2-) ⇌ hydrogenphosphate + UDP-N-acetyl-3-O-(1-carboxyvinyl)-D-glucosamine  (cytosol)
   Genes: SAPM1_RS00320 or SAPM1_RS00450
   MetaNetX MNXR55980

Genes: SAPM1_RS11820, SAPM1_RS11080, SAPM1_RS11805, SAPM1_RS11815, SAPM1_RS09800, 1147034.3.26.peg, SAPM1_RS09140, SAPM1_RS04405, SAPM1_RS00385, SAPM1_RS04400, SAPM1_RS04445, SAPM1_RS12605, SAPM1_RS04410, SAPM1_RS00320, SAPM1_RS00450, 1147034.3.2165_5_4.peg

Subsystem: Aminosugar metabolism